# Thiamine metabolism - Rhodopseudomonas palustris DX-1
KEGG pathway rpx00730
Organism: Rhodopseudomonas palustris DX-1 (Prokaryotes > Bacteria > Alphaproteobacteria > Rhodopseudomonas)
Derived from the reference map by orthology, which does not show that the pathway is active here.
Only part of this genome's gene assignments is listed here.
Class: Metabolism > Metabolism of cofactors and vitamins

Thiamine biosynthesis, prokaryotes, AIR (+ DXP/glycine) => TMP/TPP (module M00895, partly present)
1) Sulfur-carrier protein => Adenylyl-[sulfur-carrier protein]. Reaction R07459.
2) Adenylyl-[sulfur-carrier protein] => Thiocarboxy-[sulfur-carrier protein]. Reaction R07461.
3) New starting compound: Glycine => Iminoglycine. Glycine + Oxygen <=> Iminoglycine + Hydrogen peroxide (R07463, EC 1.4.3.19). Catalysed by glycine oxidase: Rpdx1_1782.
4) 1-Deoxy-D-xylulose 5-phosphate + Iminoglycine + Thiocarboxy-[sulfur-carrier protein] => 2-[(2R,5Z)-2-Carboxy-4-methylthiazol-5(2H)-ylidene]ethyl phosphate. 1-Deoxy-D-xylulose 5-phosphate + Iminoglycine + Thiocarboxy-[sulfur-carrier protein] <=> 2-[(2R,5Z)-2-Carboxy-4-methylthiazol-5(2H)-ylidene]ethyl phosphate + Sulfur-carrier protein + 2 H2O (R10247, EC 2.8.1.10). Catalysed by thiazole synthase: Rpdx1_1779.
5) 2-[(2R,5Z)-2-Carboxy-4-methylthiazol-5(2H)-ylidene]ethyl phosphate => 2-(2-Carboxy-4-methylthiazol-5-yl)ethyl phosphate. Reaction R09977.
6) New starting compound: Aminoimidazole ribotide => 4-Amino-2-methyl-5-(phosphooxymethyl)pyrimidine. Aminoimidazole ribotide + S-Adenosyl-L-methionine <=> 4-Amino-2-methyl-5-(phosphooxymethyl)pyrimidine + 5'-Deoxyadenosine + L-Methionine + Formate + CO (R03472, EC 4.1.99.17). Catalysed by phosphomethylpyrimidine synthase: Rpdx1_1777.
7) 4-Amino-2-methyl-5-(phosphooxymethyl)pyrimidine => 4-Amino-5-hydroxymethyl-2-methylpyrimidine diphosphate. ATP + 4-Amino-2-methyl-5-(phosphooxymethyl)pyrimidine <=> ADP + 4-Amino-5-hydroxymethyl-2-methylpyrimidine diphosphate (R04509, EC 2.7.4.7). Catalysed by hydroxymethylpyrimidine/phosphomethylpyrimidine kinase: Rpdx1_4230.
8) 4-Amino-5-hydroxymethyl-2-methylpyrimidine diphosphate + 2-(2-Carboxy-4-methylthiazol-5-yl)ethyl phosphate => Thiamin monophosphate. 4-Amino-5-hydroxymethyl-2-methylpyrimidine diphosphate + 2-(2-Carboxy-4-methylthiazol-5-yl)ethyl phosphate <=> Thiamin monophosphate + Diphosphate + CO2 (R10712, EC 2.5.1.3). Catalysed by thiamine-phosphate pyrophosphorylase: Rpdx1_1104, Rpdx1_1778.
9) Thiamin monophosphate => Thiamin diphosphate. ATP + Thiamin monophosphate <=> ADP + Thiamin diphosphate (R00617, EC 2.7.4.16). Catalysed by thiamine-monophosphate kinase: Rpdx1_2773.

Thiamine salvage pathway, HMP/HET => TMP (module M00899, partly present)
1) 5-(2-Hydroxyethyl)-4-methylthiazole => 4-Methyl-5-(2-phosphooxyethyl)thiazole. Reaction R04448.
2) New starting compound: 4-Amino-5-hydroxymethyl-2-methylpyrimidine => 4-Amino-2-methyl-5-(phosphooxymethyl)pyrimidine. ATP + 4-Amino-5-hydroxymethyl-2-methylpyrimidine <=> ADP + 4-Amino-2-methyl-5-(phosphooxymethyl)pyrimidine (R03471, EC 2.7.1.49). Catalysed by hydroxymethylpyrimidine/phosphomethylpyrimidine kinase: Rpdx1_4230.
3) 4-Amino-2-methyl-5-(phosphooxymethyl)pyrimidine => 4-Amino-5-hydroxymethyl-2-methylpyrimidine diphosphate. Reaction R04509 (Rpdx1_4230), as in step 7 of module M00895.
4) 4-Amino-5-hydroxymethyl-2-methylpyrimidine diphosphate + 4-Methyl-5-(2-phosphooxyethyl)thiazole => Thiamin monophosphate. 4-Amino-5-hydroxymethyl-2-methylpyrimidine diphosphate + 4-Methyl-5-(2-phosphooxyethyl)thiazole <=> Diphosphate + Thiamin monophosphate (R03223, EC 2.5.1.3). Catalysed by thiamine-phosphate pyrophosphorylase: Rpdx1_1104, Rpdx1_1778.

Further reactions
  Thiamin monophosphate => Thiamine. Thiamin monophosphate + H2O <=> Thiamine + Orthophosphate (R02135, EC 3.1.3.1). Catalysed by alkaline phosphatase: Rpdx1_0228.
  Thiamin diphosphate => Thiamin triphosphate. Thiamin diphosphate + ADP <=> Thiamin triphosphate + AMP (R11319, EC 2.7.4.3). Catalysed by adenylate kinase: Rpdx1_2204.
  D-Glyceraldehyde 3-phosphate + Pyruvate => 1-Deoxy-D-xylulose 5-phosphate. Pyruvate + D-Glyceraldehyde 3-phosphate <=> 1-Deoxy-D-xylulose 5-phosphate + CO2 (R05636, EC 2.2.1.7). Catalysed by 1-deoxy-D-xylulose-5-phosphate synthase: Rpdx1_1115.
  [Enzyme]-cysteine + L-Cysteine => [Enzyme]-S-sulfanylcysteine. [Enzyme]-cysteine + L-Cysteine <=> [Enzyme]-S-sulfanylcysteine + L-Alanine (R07460, EC 2.8.1.7). Catalysed by cysteine desulfurase: Rpdx1_3049, Rpdx1_4786.
